One subsystem of AGORA2 Streptococcus mitis SK579, a genome-scale metabolic model of Streptococcus mitis SK579, version 2.01: 4 reactions and 6 genes.

1. Retinol Dehydrogenase (All-Trans), EC 1.1.1.1, 1.1.1.105
   NAD+ + All-trans-Retinol <-> H+ + NADH + All-trans-Retinal  (cytosol)
   Genes: HMPREF1110_RS06605 or HMPREF1110_RS11615 or HMPREF1110_RS02925

2. Retinol Isomerase (11-Cis), EC 5.2.1.7
   All-trans-Retinol <-> 11-cis-retinol  (cytosol)
   Genes: WP_000087893.1

3. Long-Chain-Alcohol O-Fatty-Acyltransferase, EC 2.3.1.75, 2.3.1.76, 2.3.1.135
   Palmitoyl-CoA (n-C16:0CoA) + 11-cis-retinol <-> 11-Cis-Retinyl-Palmitate + CoA  (cytosol)
   Genes: HMPREF1110_RS03920 or WP_000451570.1

4. Acyl-CoA:retinol O-acyltransferase
   Acyl coenzyme A + All-trans-Retinol <-> Retinyl Ester + CoA + H+  (cytosol)
   Genes: WP_000451570.1 or HMPREF1110_RS03920

Genes: HMPREF1110_RS03920, WP_000451570.1, HMPREF1110_RS06605, HMPREF1110_RS11615, HMPREF1110_RS02925, WP_000087893.1

Subsystem: Vitamin A metabolism